One subsystem of Cecum.out.p_ctg.gfa.seq.fa.len.linear.fa.bin.852 (ParkinsonLab/ChickenGIT_modeling), a genome-scale metabolic model of an organism or community that the file does not name: 6 reactions and 3 genes.

1. Acetyl-CoA:acetyl-CoA C-acetyltransferase, EC 2.3.1.16, 2.3.1.9
   2 Acetyl-CoA ⇌ CoA + Acetoacetyl-CoA  (cytosol)
   Genes: sequence_3_71256_72440

2. (S)-3-Hydroxybutanoyl-CoA:NADP+ oxidoreductase, EC 1.1.1.157
   2 H+ + Acetoacetyl-CoA + NADPH → NADP + 3-Hydroxybutanoyl-CoA  (cytosol)
   Genes: sequence_3_73706_74539

3. rxn03874, EC 4.2.1.150
   H2O + H+ + Crotonyl-CoA ⇌ 3-Hydroxybutanoyl-CoA  (cytosol)
   Genes: sequence_3_72547_73290

4. butanoyl-CoA:acetyl-CoA C-butanoyltransferase, EC 2.3.1.9, 2.3.1.16
   Acetyl-CoA + Butyryl-CoA ⇌ CoA + 3-Oxohexanoyl-CoA  (cytosol)

5. (S)-3-Hydroxybutanoyl-CoA hydro-lyase, EC 4.2.1.150
   (S)-3-Hydroxybutyryl-CoA ⇌ H2O + Crotonyl-CoA  (cytosol)
   Genes: sequence_3_72547_73290

6. (3R)-3-Hydroxybutanoyl-CoA hydro-lyase, EC 4.2.1.150
   (R)-3-Hydroxybutanoyl-CoA ⇌ H2O + Crotonyl-CoA  (cytosol)
   Genes: sequence_3_72547_73290

Subsystem: PWY-8425